BmicrotiRI (maureencarey/paradigm): Glycolysis / Gluconeogenesis
Organism: an organism or community that the file does not name
25 reactions and 21 genes.
The model file names no subsystems; reactions are grouped by the subsystem or pathway that their identifiers have in BiGG, VMH, KEGG or MetaCyc, so a group may be only a fragment of its pathway.

1. Glucokinase/hexokinase (glc-A) (GLUKA), EC 2.7.1.1, 2.7.1.2
   Alpha-D-glucose + ATP → ADP + Alpha-D-glucose 6 phosphate + H+  (cytoplasm)
   Genes: BMR1_03g04600-t32_1-p1

2. Glucose-6-phosphate isomerase (G6PI_1), EC 5.3.1.9, 5.1.3.15
   Alpha-D-glucose 6 phosphate → Beta D glucose 6 phosphate  (cytoplasm)
   Genes: BmR1_04g07145-t32_1-p1

3. Glucose-6-phosphate isomerase (g6p-B) (G6PI2), EC 5.3.1.9
   Beta D glucose 6 phosphate → Beta-D-Fructose 6-phosphate  (cytoplasm)
   Genes: BmR1_04g07145-t32_1-p1

4. Phosphofructokinase (PFKhc), EC 2.7.1.11
   ATP + Beta-D-Fructose 6-phosphate → ADP + Beta-D-Fructose 1,6-bisphosphate + H+  (cytoplasm)
   Genes: BMR1_02g02830-t32_1-p1

5. Fructose-bisphosphate aldolase, flagellar (FBAfc), EC 4.1.2.13
   Beta-D-Fructose 1,6-bisphosphate → Dihydroxyacetone phosphate + Glyceraldehyde 3-phosphate  (cytoplasm)
   Genes: BMR1_03g01800-t32_1-p1

6. Triose-phosphate isomerase (TPI), EC 5.3.1.1
   Dihydroxyacetone phosphate → Glyceraldehyde 3-phosphate  (cytoplasm)
   Genes: BMR1_02g02945-t32_1-p1 or BMR1_03g00625-t32_1-p1 or BmR1_04g06140-t32_1-p1

7. Glyceraldehyde-3-phosphate dehydrogenase (GAPD), EC 1.2.1.59, 1.2.1.12
   Glyceraldehyde 3-phosphate + NAD+ + Phosphate → 3-Phospho-D-glyceroyl phosphate + H+ + NADH  (cytoplasm)
   Genes: BMR1_01G00230-t32_1-p1 or BMR1_01G00234-t32_1-p1

8. Fructose-bisphosphate aldolase, mitochondria (FBAmc), EC 4.1.2.13
   Beta-D-Fructose 1,6-bisphosphate → Dihydroxyacetone phosphate + Glyceraldehyde 3-phosphate  (cytoplasm)
   Genes: BMR1_03g01800-t32_1-p1

9. Fructose-bisphosphate aldolase (FBAhc), EC 4.1.2.13
   Beta-D-Fructose 1,6-bisphosphate → Dihydroxyacetone phosphate + Glyceraldehyde 3-phosphate  (cytoplasm)
   Genes: BMR1_03g01800-t32_1-p1

10. Glucose-6-phosphate isomerase (g6p-A) (PGIA), EC 5.3.1.9
   Alpha-D-glucose 6 phosphate → Beta-D-Fructose 6-phosphate  (cytoplasm)
   Genes: BmR1_04g07145-t32_1-p1

11. Enolase (ENO), EC 4.2.1.11
   D-Glycerate 2-phosphate → H2O + Phosphoenolpyruvate  (cytoplasm)
   Genes: BmR1_04g05965-t32_1-p1

12. Pyruvate kinase (PYK), EC 2.7.1.40
   ADP + H+ + Phosphoenolpyruvate → ATP + Pyruvate  (cytoplasm)
   Genes: BMR1_01G02635-t32_1-p1 or BmR1_04g06405-t32_1-p1

13. Pyruvate dehydrogenase (PDH), EC 1.2.1.51, 1.2.4.1, 1.8.1.4, 2.3.1.12
   CoA + NAD+ + Pyruvate → Acetyl-CoA + CO2 + NADH  (cytoplasm)
   Genes: (BMR1_02g02985-t32_1-p1 and BMR1_03g00768-t32_1-p1 and BMR1_03g04265-t32_1-p1 and BmR1_04g05895-t32_1-p1) or (BMR1_02g02985-t32_1-p1 and BMR1_03g00768-t32_1-p1 and BMR1_03g04265-t32_1-p1) or (BMR1_03g00768-t32_1-p1 and BMR1_03g04265-t32_1-p1) or BMR1_02g02985-t32_1-p1 or BMR1_03g00768-t32_1-p1 or BMR1_03g04265-t32_1-p1 or BmR1_04g05895-t32_1-p1

14. Phosphoglycerate mutase (PGM), EC 5.4.2.1, 5.4.2.12, 5.4.2.11
   D-Glycerate 2-phosphate → 3-Phospho-D-glycerate  (cytoplasm)
   Genes: BmR1_04g06010-t32_1-p1

15. Phosphoglycerate kinase (PGK), EC 2.7.2.3
   3-Phospho-D-glycerate + ATP → 3-Phospho-D-glyceroyl phosphate + ADP  (cytoplasm)
   Genes: BMR1_03g00625-t32_1-p1

16. L-lactate dehydrogenase (LDH_L), EC 1.1.1.27
   L-Lactate + NAD+ → H+ + NADH + Pyruvate  (cytoplasm)
   Genes: BMR1_01G00020-t32_1-p1

17. Glucokinase (GLUK_syn), EC 2.7.1.2
   ATP + D-Glucose → ADP + Beta D glucose 6 phosphate + H+  (cytoplasm)
   Genes: BMR1_03g04600-t32_1-p1

18. Glucose-1-phosphate adenylyltransferase (GLGC), EC 2.7.7.27
   ATP + D-Glucose 1-phosphate + H+ → ADPglucose + Diphosphate  (cytoplasm)
   Genes: BmR1_04g09170-t32_1-p1

19. Phosphoenolpyruvate carboxykinase (GTP) (PEPCK_re), EC 4.1.1.32
   GTP + Oxaloacetate → CO2 + GDP + Phosphoenolpyruvate  (cytoplasm)
   Genes: BMR1_02g04175-t32_1-p1

20. Glycine-cleavage complex (GCCc), EC 1.8.1.4
   Dihydrolipolprotein + NAD+ → H+ + Lipoylprotein + NADH  (cytoplasm)
   Genes: BMR1_03g04265-t32_1-p1

21. Phosphofructokinase (PFK), EC 2.7.1.11
   ATP + D-Fructose 6-phosphate → ADP + D-Fructose 1,6-bisphosphate + H+  (cytoplasm)
   Genes: BMR1_02g02830-t32_1-p1

22. Hexokinase (D-glucose:ATP) (HEX1), EC 2.7.1.1, 2.7.1.2
   ATP + D-Glucose → ADP + D-Glucose 6-phosphate + H+  (cytoplasm)
   Genes: BMR1_03g04600-t32_1-p1

23. Glucose-6-phosphate phosphatase (G6PP), EC 3.1.3.9, 3.1.3.58
   D-Glucose 6-phosphate + H2O → D-Glucose + Phosphate  (cytoplasm)
   Genes: BMR1_03g01380-t32_1-p1

24. Glucose-6-phosphate isomerase (PGI), EC 5.3.1.9
   D-Glucose 6-phosphate → D-Fructose 6-phosphate  (cytoplasm)
   Genes: BmR1_04g07145-t32_1-p1

25. Phosphofructokinase (ppi-dependent (PFK_ppi), EC 2.7.1.90
   D-Fructose 6-phosphate + Diphosphate → D-Fructose 1,6-bisphosphate + H+ + Phosphate  (cytoplasm)
   Genes: BMR1_02g02830-t32_1-p1